v4.1.2 (Halion1/dFBA-Y.lipo): Arginine and proline metabolism
Organism: Yarrowia lipolytica
33 reactions and 19 genes.

reaction | equation | compartment | EC | gene rule | PMID
y000145: adenosylmethionine decarboxylase | H+ + S-adenosyl-L-methionine → CO2 + S-adenosylmethioninamine | cytoplasm | 4.1.1.50 | YALI0E20361g | 3087344
y001001: spermidine synthase | putrescine + S-adenosylmethioninamine → 5'-S-methyl-5'-thioadenosine + H+ + spermidine | cytoplasm | 2.5.1.16 | YALI0E04763g or YALI0E33143g | -
y001002: spermine synthase | S-adenosylmethioninamine + spermidine → 5'-S-methyl-5'-thioadenosine + H+ + spermine | cytoplasm | 2.5.1.22 | YALI0E04763g or YALI0E33143g | -
y000937: poylamine oxidase | H2O + oxygen + spermine → hydrogen peroxide + spermidine + 3-aminopropanal | cytoplasm | 1.5.3.17 | YALI0B23430g | 12670477
y000174: aldehyde dehydrogenase (acetylaldehyde, NAD) | acetaldehyde + H2O + NAD → acetate + 2 H+ + NADH | mitochondrion | 1.2.1.5 | YALI0C03025g or YALI0D07942g or YALI0E00264g or YALI0F04444g | 15256563
y000175: aldehyde dehydrogenase (acetylaldehyde, NADP) | acetaldehyde + H2O + NADP(+) → acetate + 2 H+ + NADPH | mitochondrion | 1.2.1.5 | YALI0C03025g or YALI0D07942g or YALI0E00264g or YALI0F04444g | 15256563
y000176: aldehyde dehydrogenase (indole-3-acetaldehyde, NAD) | H2O + indol-3-ylacetaldehyde + NAD → 2 H+ + indole-3-acetate + NADH | mitochondrion | 1.2.1.5 | YALI0C03025g or YALI0D07942g or YALI0E00264g or YALI0F04444g | -
y000178: aldehyde dehydrogenase (indole-3-acetaldehyde, NADP) | H2O + indol-3-ylacetaldehyde + NADP(+) → 2 H+ + indole-3-acetate + NADPH | mitochondrion | 1.2.1.5 | YALI0C03025g or YALI0D07942g or YALI0E00264g or YALI0F04444g | 9675847
y000201: Aminobutyraldehyde dehydrogenase | 4-aminobutanal + H2O + NAD → gamma-aminobutyrate + 2 H+ + NADH | mitochondrion | 1.2.1.5 | YALI0C03025g or YALI0D07942g or YALI0E00264g or YALI0F04444g | -
y000206: arginase | H2O + L-arginine → ornithine + urea | cytoplasm | 3.5.3.1 | YALI0E07535g | -
y000817: ornithine decarboxylase | H+ + ornithine → CO2 + putrescine | cytoplasm | 4.1.1.17 | YALI0B11330g | -
y000819: ornithine transaminase | 2-oxoglutarate + ornithine → L-glutamate + L-glutamic 5-semialdehyde | cytoplasm | 2.6.1.13 | YALI0C04433g | -
y000216: aspartate transaminase | 2-oxoglutarate + L-aspartate ⇌ L-glutamate + oxaloacetate | cytoplasm | 2.6.1.1 | YALI0B02178g or YALI0F29337g | 1859361
y000468: glutamate 5-kinase | ATP + L-glutamate → ADP + L-gamma-glutamyl phosphate | cytoplasm | 2.7.2.11 | YALI0A19206g | -
y000473: glutamate-5-semialdehyde dehydrogenase | H+ + L-gamma-glutamyl phosphate + NADPH → L-glutamic 5-semialdehyde + NADP(+) + phosphate | cytoplasm | 1.2.1.41 | YALI0E30481g | -
y300057: L-Glutamate 5-semialdehyde:NAD+ oxidoreductase | H2O + L-glutamic 5-semialdehyde + NAD ⇌ H+ + L-glutamate + NADH | cytoplasm | 1.5.1.12 | YALI0B09647g | -
y000173: aldehyde dehydrogenase (acetaldehyde, NADP) | acetaldehyde + H2O + NADP(+) → acetate + 2 H+ + NADPH | cytoplasm | 1.2.1.4 | YALI0C03025g or YALI0D07942g or YALI0E00264g or YALI0F04444g | 15256563
y000177: aldehyde dehydrogenase (indole-3-acetaldehyde, NADP) | H2O + indol-3-ylacetaldehyde + NADP(+) → 2 H+ + indole-3-acetate + NADPH | cytoplasm | 1.2.1.4 | YALI0C03025g or YALI0D07942g or YALI0E00264g or YALI0F04444g | -
y000318: cytosine deaminase | cytosine + H+ + H2O → ammonium + uracil | cytoplasm | 3.5.4.1 | YALI0F22517g | -
y000672: L-1-pyrroline-3-hydroxy-5-carboxylate dehydrogenase | 1-pyrroline-3-hydroxy-5-carboxylic acid + 2 H2O + NAD ⇌ erythro-4-hydroxy-L-glutamic acid + H+ + NADH | mitochondrion | 1.2.1.88 | YALI0B09647g | -
y000673: L-4-hydroxyglutamate semialdehyde dehydrogenase | H2O + L-4-hydroxyglutamic semialdehyde + NAD ⇌ erythro-4-hydroxy-L-glutamic acid + 2 H+ + NADH | mitochondrion | 1.2.1.88 | YALI0B09647g | -
y000682: L-erythro-4-hydroxyglutamate:2-oxoglutarate aminotransferase | 2-oxoglutarate + erythro-4-hydroxy-L-glutamic acid → L-glutamate + 4-hydroxy-2-oxoglutarate | mitochondrion | 2.6.1.1 | YALI0B02178g or YALI0F29337g | -
y000012: 1-pyrroline-5-carboxylate dehydrogenase | 1-pyrroline-5-carboxylate + 2 H2O + NAD ⇌ H+ + L-glutamate + NADH | mitochondrion | 1.2.1.88 | YALI0B09647g | 387737
y000217: aspartate transaminase | L-glutamate + oxaloacetate → 2-oxoglutarate + L-aspartate | mitochondrion | 2.6.1.1 | YALI0B02178g or YALI0F29337g | 1482685
y000681: L-erythro-4-hydroxyglutamate:2-oxoglutarate aminotransferase | 2-oxoglutarate + erythro-4-hydroxy-L-glutamic acid → L-glutamate + 4-hydroxy-2-oxoglutarate | cytoplasm | 2.6.1.1 | YALI0B02178g or YALI0F29337g | -
y000687: L-hydroxyproline reductase (NADP) | 1-pyrroline-3-hydroxy-5-carboxylic acid + 2 H+ + NADPH → L-proline + NADP(+) | cytoplasm | 1.5.1.2 | YALI0B14399g | -
y000936: poylamine oxidase | H2O + oxygen + N(1)-acetylspermine → hydrogen peroxide + 3-aminopropanal + N(1)-acetylspermidine | cytoplasm | 1.5.3.17 | YALI0B23430g | 12670477
y000929: polyamine oxidase | H2O + oxygen + N(1)-acetylspermidine → hydrogen peroxide + 3-aminopropanal + N-acetylputrescine | cytoplasm | 1.5.3.17 | YALI0B23430g | 12670477
y000940: proline oxidase (NAD) | FAD + L-proline → 1-pyrroline-5-carboxylate + FADH2 | mitochondrion | 1.5.5.2 | YALI0B09625g | -
y000957: pyrroline-5-carboxylate reductase | 1-pyrroline-5-carboxylate + 2 H+ + NADPH → L-proline + NADP(+) | cytoplasm | 1.5.1.2 | YALI0B14399g | -
y000218: aspartate transaminase | 2-oxoglutarate + L-aspartate ⇌ L-glutamate + oxaloacetate | peroxisome | 2.6.1.1 | YALI0B02178g or YALI0F29337g | 9288922
y001065: tyrosine transaminase | 3-(4-hydroxyphenyl)pyruvate + L-glutamate → 2-oxoglutarate + L-tyrosine | peroxisome | 2.6.1.1 | YALI0B02178g or YALI0F29337g | -
y000683: L-erythro-4-hydroxyglutamate:2-oxoglutarate aminotransferase | 2-oxoglutarate + erythro-4-hydroxy-L-glutamic acid → 4-hydroxy-2-oxoglutarate + L-glutamate | peroxisome | 2.6.1.1 | YALI0B02178g or YALI0F29337g | -